Arginine and proline metabolism in an organism or community that the file does not name
Subsystem of 3B05 (sirno/niche_expansion_data), a genome-scale metabolic model of an organism or community that the file does not name. It holds 45 reactions and 42 genes.
The model file names no subsystems; reactions are grouped by the subsystem or pathway that their identifiers have in BiGG, VMH, KEGG or MetaCyc, so a group may be only a fragment of its pathway.

- N2-Acetyl-L-ornithine + H2O → Acetate + Ornithine in the cytosol. Acetylornithine deacetylase (EC 3.5.1.16), encoded by SEED_fig_75687_3_peg_2222 or SEED_fig_75687_3_peg_3034.
- Carbamoyl phosphate + Ornithine ⇌ L-Citrulline + H+ + Phosphate in the cytosol. Ornithine carbamoyltransferase (EC 2.1.3.3), encoded by SEED_fig_75687_3_peg_2051.
- L-Aspartate + ATP + L-Citrulline → AMP + N(omega)-(L-Arginino)succinate + H+ + Diphosphate in the cytosol. Argininosuccinate synthase (EC 6.3.4.5), encoded by SEED_fig_75687_3_peg_2044.
- N(omega)-(L-Arginino)succinate ⇌ L-Arginine + Fumarate in the cytosol. Argininosuccinate lyase (EC 4.3.2.1), encoded by SEED_fig_75687_3_peg_597.
- L-Arginine + H+ → Agmatine + CO2 in the cytosol. Arginine decarboxylase (EC 4.1.1.19), encoded by SEED_fig_75687_3_peg_1790.
- Agmatine + H2O → Putrescine + Urea in the cytosol. Agmatinase (EC 3.5.3.11), encoded by SEED_fig_75687_3_peg_2779.
- 2-Oxoglutarate + Putrescine → 4-Aminobutanal + L-Glutamate in the cytosol. Putrescine Transaminase (EC 2.6.1.82), no gene assigned.
- Acetyl-CoA + L-Glutamate → N-Acetyl-L-glutamate + CoA + H+ in the cytosol. N-acetylglutamate synthase (EC 2.3.1.1), encoded by SEED_fig_75687_3_peg_2427 or SEED_fig_75687_3_peg_3035.
- N-Acetyl-L-glutamate + ATP → N-Acetyl-L-glutamyl 5-phosphate + ADP in the cytosol. Acetylglutamate kinase (EC 2.7.2.8), encoded by SEED_fig_75687_3_peg_1863.
- N-Acetyl-L-glutamate 5-semialdehyde + NADP+ + Phosphate ⇌ N-Acetyl-L-glutamyl 5-phosphate + H+ + NADPH in the cytosol. N-acetyl-g-glutamyl-phosphate reductase (EC 1.2.1.38), encoded by SEED_fig_75687_3_peg_357.
- N2-Acetyl-L-ornithine + 2-Oxoglutarate ⇌ N-Acetyl-L-glutamate 5-semialdehyde + L-Glutamate in the cytosol. Acetylornithine transaminase (EC 2.6.1.11), encoded by SEED_fig_75687_3_peg_2050 or SEED_fig_75687_3_peg_2165.
- N-Acetyl-L-glutamate 5-semialdehyde + H2O → Acetate + L-Glutamate 5-semialdehyde in the cytosol. N-acetylornithine deacetylase, encoded by SEED_fig_75687_3_peg_2222.
- L-Glutamate 5-semialdehyde → 1-Pyrroline-5-carboxylate + H+ + H2O in the cytosol. L-glutamate 5-semialdehyde dehydratase (spontaneous), spontaneous (no gene).
- 1-Pyrroline-5-carboxylate + 2 H2O + NAD+ → L-Glutamate + H+ + NADH in the cytosol. 1-pyrroline-5-carboxylate dehydrogenase (EC 1.5.1.12), encoded by SEED_fig_75687_3_peg_2935.
- ATP + L-Glutamate → ADP + L-Glutamate 5-phosphate in the cytosol. Glutamate 5-kinase (EC 2.7.2.11), encoded by SEED_fig_75687_3_peg_1025.
- L-Glutamate 5-phosphate + H+ + NADPH → L-Glutamate 5-semialdehyde + NADP+ + Phosphate in the cytosol. Glutamate-5-semialdehyde dehydrogenase (EC 1.2.1.41), encoded by SEED_fig_75687_3_peg_3091.
- L-Glutamate + 2-keto-4-methylthiobutyrate → 2-Oxoglutarate + L-Methionine in the cytosol. 2-keto-4-methylthiobutyrate transamination (EC 2.6.1.5, 2.6.1.57), encoded by SEED_fig_75687_3_peg_1281 or SEED_fig_75687_3_peg_2083.
- 4-Aminobutanoate + 2-Oxoglutarate → L-Glutamate + Succinic semialdehyde in the cytosol. 4-aminobutyrate transaminase (EC 2.6.1.19), encoded by SEED_fig_75687_3_peg_2050.
- H2O + NAD+ + Succinic semialdehyde → 2 H+ + NADH + Succinate in the cytosol. Succinate-semialdehyde dehydrogenase (NAD) (EC 1.2.1.24), encoded by SEED_fig_75687_3_peg_1996.
- H2O + NADP+ + Succinic semialdehyde → 2 H+ + NADPH + Succinate in the cytosol. Succinate-semialdehyde dehydrogenase (NADP) (EC 1.2.1.79), encoded by SEED_fig_75687_3_peg_1996.
- 2-Oxoglutarate + Ornithine → L-Glutamate + L-Glutamate 5-semialdehyde in the cytosol. Ornithine transaminase (EC 2.6.1.13), encoded by SEED_fig_75687_3_peg_2050.
- 2-Oxoglutarate + N2-Succinyl-L-ornithine → L-Glutamate + N2-Succinyl-L-glutamate 5-semialdehyde in the cytosol. Succinylornithine transaminase (EC 2.6.1.81), encoded by SEED_fig_75687_3_peg_2165.
- H2O + NAD+ + N2-Succinyl-L-glutamate 5-semialdehyde → 2 H+ + NADH + N2-Succinyl-L-glutamate in the cytosol. Succinylglutamic semialdehyde dehydrogenase (EC 1.2.1.71), encoded by SEED_fig_75687_3_peg_2225.
- H2O + N2-Succinyl-L-glutamate → L-Glutamate + Succinate in the cytosol. Succinylglutamate desuccinylase (EC 3.5.1.96), no gene assigned.
- 1-Pyrroline-5-carboxylate + 2 H+ + NADPH → NADP+ + L-Proline in the cytosol. Pyrroline-5-carboxylate reductase (EC 1.5.1.2), encoded by SEED_fig_75687_3_peg_3001.
- FAD + L-Proline → 1-Pyrroline-5-carboxylate + FADH2 + H+ in the cytosol. Proline dehydrogenase (EC 1.5.99.8), encoded by SEED_fig_75687_3_peg_2935.
- S-Adenosylmethioninamine + Putrescine → 5-Methylthioadenosine + H+ + Spermidine in the cytosol. Spermidine synthase (EC 2.5.1.16), encoded by SEED_fig_75687_3_peg_869.
- 5-Methylthioadenosine + H2O → 5-Methylthio-D-ribose + Adenine in the cytosol. Methylthioadenosine nucleosidase (EC 3.2.2.9), encoded by SEED_fig_75687_3_peg_1343.
- 5-Methylthio-D-ribose + ATP → ADP + H+ + 5-Methylthio-5-deoxy-D-ribose 1-phosphate in the cytosol. 5-methylthioribose kinase (EC 2.7.1.100), encoded by SEED_fig_75687_3_peg_1562.
- 5-Methylthio-5-deoxy-D-ribose 1-phosphate ⇌ 5-Methylthio-5-deoxy-D-ribulose 1-phosphate in the cytosol. 5-methylthioribose-1-phosphate isomerase (EC 5.3.1.23), encoded by SEED_fig_75687_3_peg_381.
- 5-Methylthio-5-deoxy-D-ribulose 1-phosphate → H2O + 2,3-diketo-5-methylthio-1-phosphopentane in the cytosol. 5-Methylthio-5-deoxy-D-ribulose 1-phosphate dehydratase (EC 4.2.1.109), encoded by SEED_fig_75687_3_peg_375.
- 3 H2O + 2,3-diketo-5-methylthio-1-phosphopentane → Formate + 6 H+ + Phosphate + 2-keto-4-methylthiobutyrate in the cytosol. 2 3 diketo 5 methylthio 1 phosphopentane degradation reaction, encoded by SEED_fig_75687_3_peg_376.
- ATP + Reduced glutathione + Spermidine → ADP + Glutathionylspermidine + H+ + Phosphate in the cytosol. Glutathionylspermidine synthetase (EC 6.3.1.8, 6.3.1.9), encoded by SEED_fig_75687_3_peg_521.
- Glutathionylspermidine + H2O → Reduced glutathione + Spermidine in the cytosol. Glutathionylspermidine amidase (EC 3.5.1.-, 3.5.1.78), encoded by SEED_fig_75687_3_peg_521.
- L-Arginine + Pyruvate ⇌ L-Alanine + 2-Oxoarginine in the cytosol. L Arginine pyruvate transaminase (EC 2.6.1.84), encoded by SEED_fig_75687_3_peg_3506.
- H+ + 2-Oxoarginine → CO2 + 4-Guanidinobutanal in the cytosol. Oxoarginine decarboxylase (EC 4.1.1.75), no gene assigned.
- H2O + NAD+ + 4-Guanidinobutanal → 2 H+ + NADH + 4 Guanidinobutanoate in the cytosol. 4 Guanidinobutanoate (EC 1.2.1.54), encoded by SEED_fig_75687_3_peg_2778.
- H2O + 4 Guanidinobutanoate → 4-Aminobutanoate + Urea in the cytosol. 4-Guanidinobutanoate amidinohydrolase (EC 3.5.3.7), encoded by SEED_fig_75687_3_peg_2189.
- L-Arginine + Succinyl-CoA → CoA + H+ + N2-Succinyl-L-arginine in the cytosol. Arginine succinyltransferase (EC 2.3.1.109), encoded by SEED_fig_75687_3_peg_2223 or SEED_fig_75687_3_peg_2224 or SEED_fig_75687_3_peg_2228.
- 2 H+ + 2 H2O + N2-Succinyl-L-arginine → CO2 + 2 Ammonium + N2-Succinyl-L-ornithine in the cytosol. Succinylarginine dihydrolase (EC 3.5.3.23), encoded by SEED_fig_75687_3_peg_2165 or SEED_fig_75687_3_peg_2226.
- Ornithine → Ammonium + L-Proline in the cytosol. Ornithine cyclodeaminase (EC 4.3.1.12), encoded by SEED_fig_75687_3_peg_1081.
- H+ + Ornithine → CO2 + Putrescine in the cytosol. Ornithine Decarboxylase (EC 4.1.1.17), encoded by SEED_fig_75687_3_peg_1375.
- S-Adenosyl-L-methionine + H+ → S-Adenosylmethioninamine + CO2 in the cytosol. Adenosylmethionine decarboxylase (EC 4.1.1.50), encoded by SEED_fig_75687_3_peg_3386.
- H2O + L-Prolinylglycine → Glycine + L-Proline in the cytosol. Aminopeptidase (pro-gly), encoded by SEED_fig_75687_3_peg_1768 or SEED_fig_75687_3_peg_758.
- 2 ATP + L-Glutamine + H2O + Bicarbonate → 2 ADP + Carbamoyl phosphate + L-Glutamate + 2 H+ + Phosphate in the cytosol. Carbamoyl-phosphate synthase (glutamine-hydrolysing) (EC 6.3.5.5), encoded by SEED_fig_75687_3_peg_3456 or SEED_fig_75687_3_peg_3457 or (SEED_fig_75687_3_peg_3456 and SEED_fig_75687_3_peg_3457).